De Novo Triacylglycerol Biosynthesis TG(20:2(11Z,14Z)/16:1(9Z)/22:4(7Z,10Z,13Z,16Z)) (SMP0034564, PW035466)

Organism: Homo sapiens
Category: Metabolite Pathway / Metabolic

Description
A triglyceride (TG, triacylglycerol, TAG, or triacylglyceride) is an ester derived from glycerol and three fatty acids. Triglycerides are the main constituents of body fat in humans and other animals, as well as vegetable fat. They are also present in the blood to enable the bidirectional transference of adipose fat and blood glucose from the liver, and are a major component of human skin oils. (Wikipedia) De novo biosynthesis of triglycerides is also known as the phosphatidic acid pathway, and it is mainly associated with the liver and adipose tissue. All membrane-localized enzymes are coloured dark green in the image. First, dihydroxyacetone phosphate (or glycerone phosphate) from glycolysis is used by the cytosolic enzyme glycerol-3-phosphate dehydrogenase [NAD(+)] to synthesize sn-glycerol 3-phosphate. Second, the mitochondrial outer membrane enzyme glycerol-3-phosphate acyltransferase esterifies an acyl-group to the sn-1 position of sn-glycerol 3-phosphate to form 1-acyl-sn-glycerol 3-phosphate (lysophosphatidic acid or LPA). The next three steps are localized to the endoplasmic reticulum membrane. The enzyme 1-acyl-sn-glycerol-3-phosphate acyltransferase converts LPA into phosphatidic acid (1,2-diacyl-sn-glycerol 3-phosphate) by esterifying an acyl-group to the sn-2 position of the glycerol backbone. Next, magnesium-dependent phosphatidate phosphatase catalyzes the conversion of phosphatidic acid into diacylglycerol. Last, the enzyme diacylglycerol O-acyltransferase synthesizes triacylglycerol from diacylglycerol and a fatty acyl-CoA.

Proteins
Glycerol-3-phosphate acyltransferase 1, mitochondrial (GPAM, Q9HCL2); Glycerol-3-phosphate dehydrogenase [NAD(+)], cytoplasmic (GPD1, P21695); 1-acyl-sn-glycerol-3-phosphate acyltransferase alpha (AGPAT1, Q99943); Diacylglycerol O-acyltransferase 1 (DGAT1, O75907); Phosphatidate phosphatase LPIN1 (LPIN1, Q14693)

Metabolites
Adrenoyl-CoA; Coenzyme A; DG(20:2(11Z,14Z)/16:1(9Z)/0:0); Dihydroxyacetone phosphate; Eicosadienoyl-CoA; Glycerol 3-phosphate; Hydrogen Ion; LPA(20:2(11Z,14Z)/0:0); NAD; NADH; PA(20:2(11Z,14Z)/16:1(9Z)); Palmitoleyl-CoA; Phosphate; TG(20:2(11Z,14Z)/16:1(9Z)/22:4(7Z,10Z,13Z,16Z)); Water

Reactions and transport
1. NADH + Dihydroxyacetone phosphate + Hydrogen Ion => NAD + Glycerol 3-phosphate; enzyme: Glycerol-3-phosphate dehydrogenase [NAD(+)], cytoplasmic (GPD1)
2. Eicosadienoyl-CoA + Glycerol 3-phosphate => Coenzyme A + LPA(20:2(11Z,14Z)/0:0); enzyme: Glycerol-3-phosphate acyltransferase 1, mitochondrial (GPAM)
3. Palmitoleyl-CoA + LPA(20:2(11Z,14Z)/0:0) => Coenzyme A + PA(20:2(11Z,14Z)/16:1(9Z)); enzyme: 1-acyl-sn-glycerol-3-phosphate acyltransferase alpha (AGPAT1)
4. Water + PA(20:2(11Z,14Z)/16:1(9Z)) => DG(20:2(11Z,14Z)/16:1(9Z)/0:0) + Phosphate; enzyme: Phosphatidate phosphatase LPIN1 (LPIN1)
5. DG(20:2(11Z,14Z)/16:1(9Z)/0:0) + Adrenoyl-CoA => Coenzyme A + TG(20:2(11Z,14Z)/16:1(9Z)/22:4(7Z,10Z,13Z,16Z)); enzyme: Diacylglycerol O-acyltransferase 1 (DGAT1)

Linked pathways
Glycolysis via Dihydroxyacetone phosphate

References
PMID 18238778, PMID 21873652, PMID 16214399, PMID 8944226, PMID 24549054, PMID 7772607, PMID 14702039, PMID 17974005